One subsystem of AGORA2 Streptococcus agalactiae CCUG 44074, a genome-scale metabolic model of Streptococcus agalactiae CCUG 44074, version 2.01: 16 reactions and 25 genes.

1. ATP:erythritol 4-phosphotransferase
   ATP + Erythritol ⇌ ADP + D-Erythritol 4-phosphate  (cytosol)
   Genes: glpK or SAG0069_RS113300

2. Fructose-2, 6-Bisphosphate 2-Phosphatase, EC 3.1.3.46
   beta-D-fructofuranose 2,6-bisphosphate(4-) + Water → D-Fructose 6-phosphate + hydrogenphosphate  (cytosol)
   Genes: SAG0069_RS119990
   KEGG R02731; MetaNetX MNXR99466

3. ADP:D-fructose-6-phosphate 1-phosphotransferase
   ADP + D-Fructose 6-phosphate ⇌ AMP + D-Fructose 1,6-bisphosphate + proton  (cytosol)
   Genes: SAG0069_RS112795 or WP_000065860.1

4. ITP:D-fructose-6-phosphate 1-phosphotransferase
   D-Fructose 6-phosphate + ITP(3-) ⇌ D-Fructose 1,6-bisphosphate + proton + IDP(3-)  (cytosol)
   Genes: SAG0069_RS111640

5. D-Fructose-6-phosphate D-erythrose-4-phosphate-lyase, EC 4.1.2.22
   D-Fructose 6-phosphate + hydrogenphosphate → Acetyl phosphate + D-Erythrose 4-phosphate + Water  (cytosol)
   Genes: SAG0069_RS111505
   MetaNetX MNXR84793

6. Mannose-6-Phosphate Isomerase, EC 5.3.1.8
   D-Mannose 6-phosphate ⇌ D-Fructose 6-phosphate  (cytosol)
   Genes: WP_001294263.1 or SAG0069_RS118340 or SAG0069_RS118510
   KEGG R01819; MetaNetX MNXR101382

7. UTP:D-Fructose-6-Phosphate 1-Phosphotransferase
   D-Fructose 6-phosphate + UTP → D-Fructose 1,6-bisphosphate + proton + UDP  (cytosol)
   Genes: SAG0069_RS111640
   MetaNetX MNXR105312

8. Fucokinase, EC 2.7.1.52
   ATP + L-fucose → ADP + L-Fucose 1-phosphate + proton  (cytosol)
   Genes: WP_000640758.1 or SAG0069_RS119890
   MetaNetX MNXR99595

9. Rhamnulose-1-phosphate aldolase, EC 4.1.2.19
   L-Rhamnulose 1-phosphate ⇌ Dihydroxyacetone phosphate + (S)-lactaldehyde  (cytosol)
   Genes: SAG0069_RS111505
   MetaNetX MNXR84117

10. D-Fructose 1-Phosphate D-Glyceraldehyde-3-Phosphate-Lyase, EC 4.1.2.13
   D-Fructose 1-phosphate ⇌ Dihydroxyacetone phosphate + D-Glyceraldehyde  (cytosol)
   Genes: SAG0069_RS112755
   Rhea 30854; KEGG R02568; MetaNetX MNXR99460

11. Triokinase, EC 2.7.1.28
   ATP + D-Glyceraldehyde → ADP + Glyceraldehyde 3-phosphate + proton  (cytosol)
   Genes: SAG0069_RS0110550 or SAG0069_RS112245 or SAG0069_RS116540 or SAG0069_RS117520 or WP_000869898.1
   KEGG R01059; MetaNetX MNXR104940

12. salicylaldehyde:NAD+ oxidoreductase
   Water + Nicotinamide adenine dinucleotide + Salicylaldehyde ⇌ 2 proton + Nicotinamide adenine dinucleotide - reduced + Salicylic acid, o-Hydroxybenzoic acid  (cytosol)
   Genes: SAG0069_RS117615 or WP_000542452.1

13. xylose isomerase, EC 5.3.1.5
   D-glucose ⇌ D-Fructose  (cytosol)
   Genes: SAG0069_RS114365 or QOR44_RS02235
   MetaNetX MNXR93649

14. Hexokinase (D-Fructose:ATP), EC 2.7.1.1, 2.7.1.4
   ATP + D-Fructose → ADP + D-Fructose 6-phosphate + proton  (cytosol)
   Genes: WP_000164268.1 or SAG0069_RS118335
   KEGG R00867; MetaNetX MNXR100614

15. Ketohexokinase, EC 2.7.1.3
   ATP + D-Fructose → ADP + D-Fructose 1-phosphate + proton  (cytosol)
   Genes: SAG0069_RS117150
   Rhea 18148; KEGG R00866; MetaNetX MNXR100936

16. UTP:D-Tagatose 6-phosphate 1-phosphotransferase
   D-Tagatose 6-phosphate + UTP ⇌ proton + D-Tagatose 1,6-biphosphate + UDP  (cytosol)
   Genes: SAG0069_RS111640

Genes: SAG0069_RS112795, WP_000065860.1, glpK, SAG0069_RS113300, SAG0069_RS111505, SAG0069_RS112755, SAG0069_RS119990, WP_000640758.1, SAG0069_RS119890, WP_000164268.1, SAG0069_RS118335, SAG0069_RS111640, SAG0069_RS117150, WP_001294263.1, SAG0069_RS118340, SAG0069_RS118510, SAG0069_RS117615, WP_000542452.1, SAG0069_RS0110550, SAG0069_RS112245, SAG0069_RS116540, SAG0069_RS117520, WP_000869898.1, SAG0069_RS114365, QOR44_RS02235

Subsystem: Fructose and mannose metabolism